filtered-Reactions.tbl (DriesClose/Validation-PaRMMoSaHN): PWY-8427
Organism: an organism or community that the file does not name
13 reactions and 3 genes.

- (R)-3-Hydroxybutanoyl-[acyl-carrier protein] => H2O + But-2-enoyl-[acyl-carrier protein] in the cytosol. (3R)-3-Hydroxybutanoyl-[acyl-carrier-protein] hydro-lyase (EC 4.2.1.59, 4.2.1.58, 4.2.1.60, 4.2.1.61), encoded by MAHDIM_03190 or MAHDIM_04635.
- (R)-3-Hydroxyacyl-[acyl-carrier protein] <=> H2O + But-2-enoyl-[acyl-carrier protein] in the cytosol. 3-hydroxyacyl-[acyl-carrier-protein] dehydratase (n-C4:0) (EC 4.2.1.59, 4.2.1.58, 4.2.1.60, 4.2.1.61), encoded by MAHDIM_03190 or MAHDIM_04635.
- D-3-Hydroxyhexanoyl-[acp] <=> H2O + (2E)-Hexenoyl-[acp] in the cytosol. (3R)-3-Hydroxybutanoyl-[acyl-carrier-protein] hydro-lyase (EC 4.2.1.59, 4.2.1.58, 4.2.1.60, 4.2.1.61), encoded by MAHDIM_03190 or MAHDIM_04390 or MAHDIM_04635.
- R-3-hydroxypalmitoyl-acyl-carrierprotein- <=> H2O + (2E)-Hexadecenoyl-[acp] in the cytosol. (3R)-3-Hydroxypalmitoyl-[acyl-carrier-protein] hydro-lyase (EC 4.2.1.59, 4.2.1.58, 4.2.1.60, 4.2.1.61), encoded by MAHDIM_03190 or MAHDIM_04390 or MAHDIM_04635.
- (R)-3-Hydroxydecanoyl-[acyl-carrier protein] <=> H2O + (2E)-Decenoyl-[acp] in the cytosol. (3R)-3-Hydroxybutanoyl-[acyl-carrier-protein] hydro-lyase (EC 4.2.1.59, 4.2.1.58, 4.2.1.60, 4.2.1.61), encoded by MAHDIM_03190 or MAHDIM_04390 or MAHDIM_04635.
- (R)-3-Hydroxyoctanoyl-[acyl-carrier protein] => H2O + (2E)-Octenoyl-[acp] in the cytosol. (3R)-3-Hydroxybutanoyl-[acyl-carrier-protein] hydro-lyase (EC 4.2.1.59, 4.2.1.58, 4.2.1.60, 4.2.1.61), encoded by MAHDIM_03190 or MAHDIM_04390 or MAHDIM_04635.
- HMA <=> H2O + (2E)-Tetradecenoyl-[acp] in the cytosol. (3R)-3-Hydroxypalmitoyl-[acyl-carrier-protein] hydro-lyase (EC 4.2.1.59, 4.2.1.58, 4.2.1.60, 4.2.1.61), encoded by MAHDIM_03190 or MAHDIM_04390 or MAHDIM_04635.
- R-3-hydroxypalmitoyl-acyl-carrierprotein- <=> H2O + 2-Hexadecenoyl-[acyl-carrier protein] in the cytosol. (3R)-3-Hydroxypalmitoyl-[acyl-carrier protein] hydro-lyase (EC 4.2.1.59, 4.2.1.58, 4.2.1.60, 4.2.1.61), encoded by MAHDIM_03190 or MAHDIM_04635.
- (R)-3-hydroxy-cis-dodec-5-enoyl-[acyl-carrier protein] => H2O + trans-3-cis-5-dodecenoyl-[acyl-carrier protein] in the cytosol. 3-hydroxyacyl-[acyl-carrier-protein] dehydratase (n-C12:1) (EC 4.2.1.59, 4.2.1.58, 4.2.1.60, 4.2.1.61), encoded by MAHDIM_03190 or MAHDIM_04635.
- (R)-3-hydroxy-cis-myristol-7-eoyl-[acyl-carrier protein] => H2O + trans-3-cis-7-myristoleoyl-[acyl-carrier protein] in the cytosol. 3-hydroxyacyl-[acyl-carrier-protein] dehydratase (n-C14:1) (EC 4.2.1.59, 4.2.1.58, 4.2.1.60, 4.2.1.61), encoded by MAHDIM_03190 or MAHDIM_04635.
- (R)-3-hydroxy-cis-palm-9-eoyl-[acyl-carrier protein] => H2O + trans-3-cis-9-palmitoleoyl-[acyl-carrier protein] in the cytosol. 3-hydroxyacyl-[acyl-carrier-protein] dehydratase (n-C16:1) (EC 4.2.1.59, 4.2.1.58, 4.2.1.60, 4.2.1.61), encoded by MAHDIM_03190 or MAHDIM_04635.
- R-3-Hydroxyoctadecanoyl-acyl-carrierprotein- => H2O + trans-octadec-2-enoyl-[acyl-carrier protein] in the cytosol. 3-hydroxyacyl-[acyl-carrier-protein] dehydratase (n-C18:0) (EC 4.2.1.59, 4.2.1.58, 4.2.1.60, 4.2.1.61), encoded by MAHDIM_03190 or MAHDIM_04635.
- (R)-3-hydroxy-cis-vacc-11-enoyl-[acyl-carrier protein] => H2O + trans-3-cis-11-vacceoyl-[acyl-carrier protein] in the cytosol. 3-hydroxyacyl-[acyl-carrier-protein] dehydratase (n-C18:1) (EC 4.2.1.59, 4.2.1.58, 4.2.1.60, 4.2.1.61), encoded by MAHDIM_03190 or MAHDIM_04635.

Genes: MAHDIM_03190, MAHDIM_04635, MAHDIM_04390